AGORA2 Campylobacter concisus 13826: Pentose phosphate pathway
Organism: Campylobacter concisus 13826
7 reactions and 6 genes.

1. Sedoheptulose 1,7-bisphosphate D-glyceraldehyde-3-phosphate-lyase, EC 4.1.2.13
   Sedoheptulose 1,7-bisphosphate ⇌ Dihydroxyacetone phosphate + D-Erythrose 4-phosphate  (cytosol)
   Genes: 6666666.58931.peg.1315

2. Transaldolase, EC 2.2.1.2
   Glyceraldehyde 3-phosphate + Sedoheptulose 7-phosphate ⇌ D-Erythrose 4-phosphate + D-Fructose 6-phosphate  (cytosol)
   Genes: 360104.9.595_41.peg

3. Transketolase, EC 2.2.1.1
   D-Erythrose 4-phosphate + D-xylulose 5-phosphate(2-) ⇌ D-Fructose 6-phosphate + Glyceraldehyde 3-phosphate  (cytosol)
   Genes: 360104.9.1907_42.peg

4. Transketolase, EC 2.2.1.1
   alpha-D-Ribose 5-phosphate + D-xylulose 5-phosphate(2-) ⇌ Glyceraldehyde 3-phosphate + Sedoheptulose 7-phosphate  (cytosol)
   Genes: 360104.9.1907_42.peg

5. Phosphoribosylpyrophosphate Synthetase, EC 2.7.6.1
   ATP + alpha-D-Ribose 5-phosphate ⇌ AMP + proton + 5-Phospho-alpha-D-ribose 1-diphosphate  (cytosol)
   Genes: 6666666.58931.peg.1430

6. Ribose-5-Phosphate Isomerase, EC 5.3.1.6
   alpha-D-Ribose 5-phosphate ⇌ D-ribulose 5-phosphate(2-)  (cytosol)
   Genes: 360104.9.622_40.peg

7. Ribulose 5-Phosphate 3-Epimerase, EC 5.1.3.1
   D-ribulose 5-phosphate(2-) ⇌ D-xylulose 5-phosphate(2-)  (cytosol)
   Genes: 6666666.58931.peg.956